Pathway: Ascorbate and aldarate metabolism - Streptomyces sp. RPA4-5
KEGG pathway srpa00053
Organism: Streptomyces sp. RPA4-5 (Prokaryotes > Bacteria > Actinomycetota > Streptomyces)
Projected from a reference pathway through KEGG orthologs, so not all of it need apply to this organism.
Class: Metabolism > Carbohydrate metabolism

[Reactions]
UDP-glucose => UDP-glucuronate. UDP-glucose + H2O + 2 NAD+ <=> UDP-glucuronate + 2 NADH + 2 H+ (R00286, EC 1.1.1.22). Catalysed by UDPglucose 6-dehydrogenase: HEP86_16520.
L-Galactose => L-Galactono-1,4-lactone. L-Galactose + NAD+ <=> L-Galactono-1,4-lactone + NADH + H+ (R07675, EC 1.1.1.122). Catalysed by D-threo-aldose 1-dehydrogenase: HEP86_09315.
D-Glucuronolactone <=> D-Glucarate. D-Glucuronolactone + NAD+ + 2 H2O <=> D-Glucarate + NADH + H+ (R02957, EC 1.2.1.3). Catalysed by aldehyde dehydrogenase (NAD+): HEP86_09675, HEP86_12950, HEP86_23075, HEP86_25575.
D-Glucarate <=> 5-Dehydro-4-deoxy-D-glucarate. D-Glucarate <=> 5-Dehydro-4-deoxy-D-glucarate + H2O (R02752, EC 4.2.1.40). Catalysed by glucarate dehydratase: HEP86_14180.
5-Dehydro-4-deoxy-D-glucarate <=> 2,5-Dioxopentanoate. 5-Dehydro-4-deoxy-D-glucarate <=> 2,5-Dioxopentanoate + H2O + CO2 (R02279, EC 4.2.1.41). Catalysed by 5-dehydro-4-deoxyglucarate dehydratase: HEP86_10705.
2,5-Dioxopentanoate <=> 2-Oxoglutarate. 2,5-Dioxopentanoate + NADP+ + H2O <=> 2-Oxoglutarate + NADPH + H+ (R00264, EC 1.2.1.3). Catalysed by aldehyde dehydrogenase (NAD+): HEP86_09675, HEP86_12950, HEP86_23075, HEP86_25575.
D-Glucarate <=> 2-Dehydro-3-deoxy-D-glucarate. D-Glucarate <=> 2-Dehydro-3-deoxy-D-glucarate + H2O (R08056, EC 4.2.1.40). Catalysed by glucarate dehydratase: HEP86_14180.
D-Galacturonate => D-Galactaro-1,5-lactone. D-Galacturonate + NAD+ <=> D-Galactaro-1,5-lactone + NADH + H+ (R10841, EC 1.1.1.203). Catalysed by uronate dehydrogenase: HEP86_10710.
3-Dehydro-L-gulonate => 3-Dehydro-L-gulonate 6-phosphate. 3-Dehydro-L-gulonate + ATP <=> 3-Dehydro-L-gulonate 6-phosphate + ADP (R07127, EC 2.7.1.53). Catalysed by L-xylulokinase: HEP86_00355.

[Compounds on the reference map, across all species]
Pyruvate; 2-Oxoglutarate; UDP-glucose; Ascorbate; GDP-mannose; myo-Inositol; UDP-glucuronate; D-Glucuronate; D-Arabinose; D-Xylulose 5-phosphate; L-Arabinose; D-Galacturonate; 2,5-Dioxopentanoate; L-Arabinonate; D-Tagaturonate; UDP-D-galacturonate; 3-Dehydro-L-gulonate; D-Arabinono-1,4-lactone; 5-Dehydro-4-deoxy-D-glucarate; 2-Dehydro-3-deoxy-L-arabinonate; L-Gulonate; D-Glucarate; D-Arabinonate; D-Galactarate; L-Gulono-1,4-lactone; Monodehydroascorbate; L-Ribulose 5-phosphate; L-Arabinono-1,4-lactone; L-Galactono-1,4-lactone; 2-Hydroxy-3-oxopropanoate; Threonate; L-Galactose; GDP-L-galactose; D-Glucuronolactone; beta-D-Glucuronoside; 3-Dehydro-L-threonate; L-xylo-Hexulonolactone; L-Xylulose 5-phosphate; 2-Dehydro-3-deoxy-D-xylonate; 2-Dehydro-3-deoxy-D-glucarate; 1-Phospho-alpha-D-galacturonate; (4R,5S)-4,5,6-Trihydroxy-2,3-dioxohexanoate; D-Glucuronate 1-phosphate; L-Xylonate; L-Lyxonate; Dehydroascorbate; Dehydro-D-arabinono-1,4-lactone; 3-Dehydro-L-gulonate 6-phosphate; L-Gulose; L-Gulose 1-phosphate; GDP-L-gulose; beta-L-Galactose 1-phosphate; L-Galactonate; L-Ascorbate 6-phosphate; D-Galactaro-1,5-lactone; D-Galactaro-1,4-lactone; L-Galactono-1,5-lactone

[Related pathways]
Citrate cycle (TCA cycle); Pentose and glucuronate interconversions; Fructose and mannose metabolism; Amino sugar and nucleotide sugar metabolism; Glyoxylate and dicarboxylate metabolism
